One subsystem of AGORA2 Escherichia coli KTE222, a genome-scale metabolic model of Escherichia coli KTE222, version 2.01: 31 reactions and 30 genes.

1. Glucosyltransferase IV, reversible, EC 2.4.1.-
   phosphate + Sucrose ⇌ D-Fructose + D-Glucose 1-phosphate  (cytosol)
   Genes: WP_000810467.1

2. 3-deoxy-D-manno-octulosonic-acid 8-phosphate synthease, reversible, EC 2.5.1.55
   D-Arabinose 5-phosphate + H2O + Phosphoenolpyruvate ⇌ 3-Deoxy-D-manno-octulosonate 8-phosphate + phosphate  (cytosol)
   Genes: A17I_RS07475

3. 3-deoxy-manno-octulosonate-8-phosphatase, EC 3.1.3.45
   H2O + 3-Deoxy-D-manno-octulosonate 8-phosphate → 3-Deoxy-D-manno-2-octulosonate + phosphate  (cytosol)
   Genes: A17I_RS19355

4. 3-deoxy-manno-octulosonate cytidylyltransferase, EC 2.7.7.38
   CTP + 3-Deoxy-D-manno-2-octulosonate → CMP-3-deoxy-D-manno-octulosonate + Diphosphate  (cytosol)
   Genes: (WP_000011616.1 or A17I_RS08805) or (WP_000922446.1 or A17I_RS06395 or A17I_RS12390)

5. 3-deoxy-D-manno-octulosonic acid transferase, EC 2.4.99.13
   CMP-3-deoxy-D-manno-octulosonate + KDO-lipid IV(A) ⇌ CMP + H+ + KDO(2)-lipid IV(A)  (cytosol)

6. Endotoxin Synthesis (lauroyl transferase), EC 2.3.1.-
   Dodecanoyl-ACP (n-C12:0ACP) + KDO(2)-lipid IV(A) → acyl carrier protein + KDO(2)-lipid IV(A) with laurate  (cytosol)
   Genes: A17I_RS08160 or A17I_RS01420 or A17I_RS04030

7. Endotoxin Synthesis (myristoyl transferase), EC 2.3.1.-
   KDO(2)-lipid IV(A) with laurate + Myristoyl-ACP (n-C14:0ACP) → acyl carrier protein + KDO(2)-lipid (A)  (cytosol)

8. heptosyltransferase I (LPS core synthesis), EC 2.4.1.-
   ADP-L-glycero-D-manno-heptose + KDO(2)-lipid (A) → ADP + H+ + heptosyl-kdo2-lipidA  (cytosol)
   Genes: A17I_RS17335

9. heptosyltransferase II (LPS core synthesis), EC 2.4.1.-
   ADP-L-glycero-D-manno-heptose + heptosyl-kdo2-lipidA → ADP + H+ + heptosyl-heptosyl-kdo2-lipidA  (cytosol)
   Genes: A17I_RS17340

10. LPS heptose kinase I (LPS core synthesis), EC 2.7.1.166
   ATP + heptosyl-heptosyl-kdo2-lipidA → ADP + H+ + phospho-heptosyl-heptosyl-kdo2-lipidA  (cytosol)
   Genes: A17I_RS17300

11. heptosyltransferase III (LPS core synthesis), EC 2.4.1.-
   ADP-L-glycero-D-manno-heptose + phospho-heptosyl-heptosyl-kdo2-lipidA → ADP + H+ + heptosyl-phospho-heptosyl-heptosyl-kdo2-lipidA  (cytosol)
   Genes: A17I_RS17290

12. LPS heptose kinase II (LPS core synthesis), EC 2.7.1.167
   ATP + heptosyl-phospho-heptosyl-heptosyl-kdo2-lipidA → ADP + H+ + phospho-heptosyl-phospho-heptosyl-heptosyl-kdo2-lipidA  (cytosol)
   Genes: A17I_RS17315

13. 3-deoxy-D-manno-octulosonic acid transferase III (LPS core biosynthesis), EC 2.4.99.12
   CMP-3-deoxy-D-manno-octulosonate + phospho-heptosyl-phospho-heptosyl-heptosyl-kdo2-lipidA → CMP + H+ + kdo-phospho-heptosyl-phospho-heptosyl-heptosyl-kdo2-lipidA  (cytosol)

14. rhamnosyltransferase I (LPS core biosynthesis), EC 2.4.1.-
   dTDP-L-rhamnose + kdo-phospho-heptosyl-phospho-heptosyl-heptosyl-kdo2-lipidA → dTDP + H+ + inner core oligosaccharide lipid A (E coli)  (cytosol)

15. glucosyltransferase I (LPS core synthesis), EC 2.4.1.-
   inner core oligosaccharide lipid A (E coli) + UDPglucose → glucosyl-inner core oligosaccharide lipid A + H+ + UDP  (cytosol)
   Genes: A17I_RS17295

16. galactosyltransferase I (LPS core synthesis), EC 2.4.1.-
   glucosyl-inner core oligosaccharide lipid A + UDPglucose → galactosyl-glucosyl-inner core oligosaccharide lipid A + H+ + UDP  (cytosol)

17. glucosyltransferase II (LPS core synthesis), EC 2.4.1.-
   galactosyl-glucosyl-inner core oligosaccharide lipid A + UDPglucose → glucosyl-galactosyl-glucosyl-inner core oligosaccharide lipid A + H+ + UDP  (cytosol)

18. glucosyltransferase III (LPS core synthesis), EC 2.4.1.-
   glucosyl-galactosyl-glucosyl-inner core oligosaccharide lipid A + UDPglucose → glucosyl-glucosyl-galactosyl-glucosyl-inner core oligosaccharide lipid A + H+ + UDP  (cytosol)
   Genes: A17I_RS17320

19. heptosyltransferase IV (LPS core synthesis), EC 2.4.1.56
   ADP-L-glycero-D-manno-heptose + glucosyl-glucosyl-galactosyl-glucosyl-inner core oligosaccharide lipid A → ADP + core oligosaccharide lipid A + H+  (cytosol)

20. 3-deoxy-D-manno-octulosonic acid transferase, EC 2.4.99.12
   CMP-3-deoxy-D-manno-octulosonate + 2,3,23-Tetrakis(beta-hydroxymyristoyl)-D-glucosaminyl-1,6-beta-D-glucosamine 1,4-bisphosphate → CMP + H+ + KDO-lipid IV(A)  (cytosol)

21. sedoheptulose 7-phosphate isomerase (reversible), EC 5.3.1.-
   Sedoheptulose 7-phosphate ⇌ D-Glycero-D-manno-heptose 7-phosphate  (cytosol)

22. D-glycero-D-manno-heptose 7-phosphate kinase, EC 2.7.1.167, 2.7.7.70
   ATP + D-Glycero-D-manno-heptose 7-phosphate → ADP + D-Glycero-D-manno-heptose 1,7-bisphosphate + H+  (cytosol)

23. D-glycero-D-manno-heptose 1,7-bisphosphate phosphatase, EC 3.1.3.82, 3.1.3.83
   D-Glycero-D-manno-heptose 1,7-bisphosphate + H2O → D-Glycero-D-manno-heptose 1-phosphate + phosphate  (cytosol)
   Genes: A17I_RS12260

24. D-glycero-D-manno-hepose 1-phosphate adenyltransferase, EC 2.7.1.167, 2.7.7.70
   ATP + D-Glycero-D-manno-heptose 1-phosphate + H+ → ADP-D-glycero-D-manno-heptose + Diphosphate  (cytosol)

25. ADP-D-glycero-D-manno-heptose epimerase, EC 5.1.3.20
   ADP-D-glycero-D-manno-heptose → ADP-L-glycero-D-manno-heptose  (cytosol)
   Genes: A17I_RS17345 or WP_001309184.1

26. dTDP-4-dehydrorhamnose reductase, reversible, EC 1.1.1.133
   dTDP-4-dehydro-6-deoxy-L-mannose(2-) + H+ + NADPH ⇌ dTDP-L-rhamnose + NADP+  (cytosol)

27. UDP-3-O-acetylglucosamine deacetylase, EC 3.5.1.108
   H2O + UDP-3-O-(3-hydroxytetradecanoyl)-N-acetylglucosamine → Acetate + UDP-3-O-(3-hydroxytetradecanoyl)-D-glucosamine  (cytosol)
   Genes: A17I_RS12765 or WP_000595482.1

28. UDP-3-O-(3-hydroxymyristoyl)glucosamine acyltransferase, EC 2.3.1.191
   (R)-3-Hydroxytetradecanoyl-[acyl-carrier protein] + UDP-3-O-(3-hydroxytetradecanoyl)-D-glucosamine → acyl carrier protein + H+ + UDP-2,3-bis(3-hydroxytetradecanoyl)glucosamine  (cytosol)
   Genes: A17I_RS12370

29. Lipid A disaccaride synthase, EC 2.4.1.182
   2,3-Bis(3-hydroxytetradecanoyl)-beta-D-glucosaminyl 1-phosphate + UDP-2,3-bis(3-hydroxytetradecanoyl)glucosamine → H+ + Lipid A Disaccharide + UDP  (cytosol)
   Genes: A17I_RS12355 or WP_000166360.1

30. Tetraacyldisaccharide 4kinase, EC 2.7.1.130
   ATP + Lipid A Disaccharide → ADP + H+ + 2,3,23-Tetrakis(beta-hydroxymyristoyl)-D-glucosaminyl-1,6-beta-D-glucosamine 1,4-bisphosphate  (cytosol)
   Genes: A17I_RS08820 or WP_000570540.1

31. UDP-sugar hydrolase, EC 3.6.1.45
   H2O + UDP-2,3-bis(3-hydroxytetradecanoyl)glucosamine → 2 H+ + 2,3-Bis(3-hydroxytetradecanoyl)-beta-D-glucosaminyl 1-phosphate + UMP  (cytosol)
   Genes: A17I_RS10870 or WP_000212251.1

Subsystem: Lipopolysaccharide biosynthesis